83554.74 (emmamglass/Bacterial_Pathogens_GENRE_Database): Selenocompound metabolism
Organism: Chlamydia psittaci
5 reactions and 10 genes.
The model file names no subsystems; reactions are grouped by the subsystem or pathway that their identifiers have in BiGG, VMH, KEGG or MetaCyc, so a group may be only a fragment of its pathway.
The model names genes by KEGG entries, such as chp:CPSIT_0064. These are probably homologs, not this organism's own genes.

- Selenocysteine + AH2 <-> L-Alanine + Selenide + A in the cytosol. CHLREDRAFT_179884 aminotransferase-like protein [SP:A8JGE3_CHLRE] (EC 4.4.1.16), encoded by chp:CPSIT_0064 or rvi:RVIR1_05940 or tsy:THSYN_11215.
- Selenite + 3 NADPH + 4 H+ <-> 3 H2O + 3 NADP + Selenide in the cytosol. Hydrogen selenide:NADP+ oxidoreductase (EC 1.8.1.-, 1.8.1.9), encoded by chp:CPSIT_0507 or msao:MYCSP_12190.
- Selenate + ATP <-> PPi + Adenylylselenate in the cytosol. ATP:selenate adenylyltransferase (EC 2.7.7.4), encoded by rpe:RPE_1761 or msal:DSM43276_04024 or nio:NITINOP_1277 or gox:GOX0926.
- Selenomethionine + ATP + 2 H+ + tRNA(Met) <-> Selenomethionyl-tRNA(Met) + PPi + AMP in the cytosol. Selenomethionine:tRNAMet ligase (AMP-forming) (EC 6.1.1.10), encoded by chs:CPS0A_0711.
- Methylselenic acid + 2 NADPH + 3 H+ <-> Methaneselenol + 2 H2O + 2 NADP in the cytosol. methaneselenol:NADP+ oxidoreductase (EC 1.8.1.9), encoded by chp:CPSIT_0507 or msao:MYCSP_12190.

Genes: chp:CPSIT_0064, rvi:RVIR1_05940, tsy:THSYN_11215, rpe:RPE_1761, msal:DSM43276_04024, nio:NITINOP_1277, gox:GOX0926, chs:CPS0A_0711, chp:CPSIT_0507, msao:MYCSP_12190